One subsystem of ic_1306 (pascalaldo/bigg_models_data), a genome-scale metabolic model of an organism or community that the file does not name: 141 reactions and 77 genes.

1. 2',3'-cyclic-nucleotide phosphodiesterase (UMP) (periplasm), EC 3.1.4.16
   H2O + 2',3'-Cyclic UMP => 3'-UMP + H+  (periplasm)
   Genes: cpdB

2. 3'-nucleotidase (UMP) (periplasm), EC 3.1.3.6
   H2O + 3'-UMP => Phosphate + Uridine  (periplasm)
   Genes: cpdB

3. 2',3'-cyclic-nucleotide phosphodiesterase (CMP) (periplasm), EC 3.1.4.16
   H2O + 2',3'-Cyclic CMP => H+ + 3'-cmp  (periplasm)
   Genes: cpdB

4. 3'-nucleotidase (CMP) (periplasm), EC 3.1.3.6
   H2O + 3'-cmp => Phosphate + Cytidine  (periplasm)
   Genes: cpdB

5. 2',3'-cyclic-nucleotide phosphodiesterase (AMP) (periplasm), EC 3.1.4.16
   H2O + 2',3'-Cyclic AMP => 3'-AMP + H+  (periplasm)
   Genes: cpdB

6. 3'-nucleotidase (AMP) (periplasm), EC 3.1.3.6
   H2O + 3'-AMP => Phosphate + Adenosine  (periplasm)
   Genes: cpdB

7. 2',3'-cyclic-nucleotide phosphodiesterase (GMP) (periplasm), EC 3.1.4.16
   H2O + 2',3'-Cyclic GMP => 3'-GMP + H+  (periplasm)
   Genes: cpdB

8. 3'-nucleotidase (GMP) (periplasm), EC 3.1.3.6
   H2O + 3'-GMP => Phosphate + Guanosine  (periplasm)
   Genes: cpdB

9. adenylate kinase, EC 2.7.4.3
   ATP + AMP <=> 2 ADP  (cytosol)
   Genes: c0594

10. adentylate kinase (GTP), EC 2.7.4.10, 2.7.4.4
   GTP + AMP <=> ADP + GDP  (cytosol)
   Genes: c0594

11. adenylate cyclase, EC 4.6.1.1
   ATP => Diphosphate + cAMP  (cytosol)
   Genes: c4725

12. 3',5'-cyclic-nucleotide phosphodiesterase, EC 3.1.4.17, 3.1.4.53
   cAMP + H2O => H+ + AMP  (cytosol)
   Genes: c1918

13. ADPribose diphosphatase, EC 3.6.1.13
   ADPribose + H2O => AMP + 2 H+ + alpha-D-Ribose 5-phosphate  (cytosol)
   Genes: c4167 or c3780

14. AMP nucleosidase, EC 3.2.2.4
   AMP + H2O => Adenine + alpha-D-Ribose 5-phosphate  (cytosol)
   Genes: c2444

15. adenine deaminase, EC 3.5.4.2
   Adenine + H+ + H2O => Hypoxanthine + Ammonium  (cytosol)
   Genes: c4589

16. hypoxanthine dehydrogenase, EC 1.17.1.4
   Hypoxanthine + NAD+ + H2O => NADH + H+ + Xanthine  (cytosol)
   Genes: c3444 and c3445 and c3446

17. purine-nucleoside phosphorylase (Xanthosine), EC 2.4.2.-, 2.4.2.1
   Phosphate + Xanthosine <=> alpha-D-Ribose 1-phosphate + Xanthine  (cytosol)
   Genes: c2940

18. purine-nucleoside phosphorylase (Adenosine), EC 2.4.2.1
   Phosphate + Adenosine <=> Adenine + alpha-D-Ribose 1-phosphate  (cytosol)
   Genes: c5468

19. adenine phosphoribosyltransferase, EC 2.4.2.7, 2.4.2.8
   5-Phospho-alpha-D-ribose 1-diphosphate + Adenine => AMP + Diphosphate  (cytosol)
   Genes: c0588

20. purine-nucleoside phosphorylase (Deoxyadenosine), EC 2.4.2.1
   Phosphate + Deoxyadenosine <=> 2-Deoxy-D-ribose 1-phosphate + Adenine  (cytosol)
   Genes: c5468

21. deoxyuridine phosphorylase, EC 2.4.2.1, 2.4.2.2, 2.4.2.3
   Phosphate + Deoxyuridine <=> 2-Deoxy-D-ribose 1-phosphate + Uracil  (cytosol)
   Genes: c5466 or c5468

22. purine-nucleoside phosphorylase (Deoxyguanosine), EC 2.4.2.1, 2.4.2.4
   Phosphate + Deoxyguanosine <=> 2-Deoxy-D-ribose 1-phosphate + Guanine  (cytosol)
   Genes: c2940 or c5468

23. purine-nucleoside phosphorylase (Deoxyinosine), EC 2.4.2.1, 2.4.2.4
   Deoxyinosine + Phosphate <=> Hypoxanthine + 2-Deoxy-D-ribose 1-phosphate  (cytosol)
   Genes: c2940 or c5468

24. thymidine phosphorylase, EC 2.4.2.2, 2.4.2.4
   Phosphate + Thymidine <=> Thymine + 2-Deoxy-D-ribose 1-phosphate  (cytosol)
   Genes: c5466

25. hypoxanthine phosphoribosyltransferase (Hypoxanthine), EC 2.4.2.8
   Hypoxanthine + 5-Phospho-alpha-D-ribose 1-diphosphate => IMP + Diphosphate  (cytosol)
   Genes: c0384 or c0154

26. 5'-nucleotidase (IMP), EC 3.1.3.5, 3.1.3.99
   IMP + H2O => Phosphate + Inosine  (cytosol)
   Genes: c3311

27. Inosine hydrolase, EC 3.2.2.1, 3.2.2.2, 3.2.2.8
   Inosine + H2O => D-Ribose + Hypoxanthine  (cytosol)
   Genes: rihC

28. purine-nucleoside phosphorylase (Inosine), EC 2.4.2.1, 2.4.2.15
   Phosphate + Inosine <=> Hypoxanthine + alpha-D-Ribose 1-phosphate  (cytosol)
   Genes: c2940 or c5468

29. purine-nucleoside phosphorylase (Guanosine), EC 2.4.2.1, 2.4.2.15
   Phosphate + Guanosine <=> Guanine + alpha-D-Ribose 1-phosphate  (cytosol)
   Genes: c2940 or c5468

30. guanine deaminase, EC 3.5.4.3
   Guanine + H+ + H2O => Xanthine + Ammonium  (cytosol)
   Genes: c3461

31. xanthine dehydrogenase, EC 1.17.1.4
   Xanthine + NAD+ + H2O => H+ + NADH + Urate  (cytosol)
   Genes: c3444 and c3445 and c3446

32. xanthine phosphoribosyltransferase, EC 2.4.2.22, 2.4.2.8
   5-Phospho-alpha-D-ribose 1-diphosphate + Xanthine => Xanthosine 5'-phosphate + Diphosphate  (cytosol)
   Genes: c0384

33. 5'-nucleotidase (XMP), EC 3.1.3.5
   Xanthosine 5'-phosphate + H2O => Phosphate + Xanthosine  (cytosol)
   Genes: c3311

34. Xanthosine hydrolase, EC 3.2.2.1
   Xanthosine + H2O => D-Ribose + Xanthine  (cytosol)
   Genes: rihC

35. guanine phosphoribosyltransferase, EC 2.4.2.22, 2.4.2.7, 2.4.2.8
   Guanine + 5-Phospho-alpha-D-ribose 1-diphosphate => GMP + Diphosphate  (cytosol)
   Genes: c0384 or c0154

36. guanylate kinase (GMP:ATP), EC 2.7.4.8
   GMP + ATP <=> ADP + GDP  (cytosol)
   Genes: c4473

37. 5'-nucleotidase (GMP), EC 3.1.3.5
   GMP + H2O => Phosphate + Guanosine  (cytosol)
   Genes: c3311

38. guanosine kinase, EC 2.7.1.73
   Guanosine + ATP => ADP + GMP + H+  (cytosol)
   Genes: c0597

39. pyrimidine-nucleoside phosphorylase (uracil), EC 2.4.2.2, 2.4.2.3
   Phosphate + Uridine <=> Uracil + alpha-D-Ribose 1-phosphate  (cytosol)
   Genes: c4773

40. dihydrouracil dehydrogenase (NAD), EC 1.3.1.1
   5,6-dihydrouracil + NAD+ <=> NADH + Uracil + H+  (cytosol)
   Genes: c2680 and c2679

41. pyrimidine oxygenase
   O2 + Uracil + NADH + H+ => Ureidoacrylate peracid + NAD+  (cytosol)
   Genes: c1149 and c1144

42. peroxyureidoacrylate hydrolase, EC 3.5.1.110
   Ureidoacrylate peracid + H2O => H+ + Peroxyaminoacrylate + Carbamate  (cytosol)
   Genes: c1148

43. carbamate deaminase, EC 3.5.1.110, 4.2.1.104
   2 H+ + Carbamate => CO2 + Ammonium  (cytosol)
   Genes: none (spontaneous)

44. peroxyaminoacrylate reductase
   NADH + Peroxyaminoacrylate => 3-Aminoacrylate + NAD+ + H2O  (cytosol)
   Genes: c1147

45. 3-aminoacrylate hydrolase, EC 3.5.1.-
   3-Aminoacrylate + H+ + H2O => Ammonium + Malonate semialdehyde  (cytosol)
   Genes: c1146

46. malonic semialdehyde reductase, EC 1.1.1.-, 1.1.1.298
   H+ + NADPH + Malonate semialdehyde => 3-Hydroxypropanoate + NADP+  (cytosol)
   Genes: c1145 or c1965

47. uracil phosphoribosyltransferase, EC 2.4.2.9
   5-Phospho-alpha-D-ribose 1-diphosphate + Uracil => UMP + Diphosphate  (cytosol)
   Genes: c3015

48. 5'-nucleotidase (UMP), EC 3.1.3.5
   UMP + H2O => Uridine + Phosphate  (cytosol)
   Genes: c3311 or c5454

49. uridine kinase (GTP:Uridine), EC 2.7.1.48
   Uridine + GTP => UMP + GDP + H+  (cytosol)
   Genes: c2593

50. UMP kinase, EC 2.7.4.14, 2.7.4.22, 2.7.4.4
   UMP + ATP <=> ADP + UDP  (cytosol)
   Genes: c1048 or c0207

51. insosine kinase, EC 2.7.1.73
   Inosine + ATP => ADP + H+ + IMP  (cytosol)
   Genes: c0597

52. Ap4A synthetase, EC 2.7.7
   H+ + 2 ATP => P1,P4-Bis(5'-adenosyl) tetraphosphate + Diphosphate  (cytosol)
   Genes: c3469

53. Ap4A hydrolase, EC 3.6.1.41
   P1,P4-Bis(5'-adenosyl) tetraphosphate + H2O => 2 ADP + 2 H+  (cytosol)
   Genes: c0061

54. Ap5A hydrolase, EC 3.6.1.61
   P1,P5-Bis(5'-adenosyl) pentaphosphate + H2O => ADP + 2 H+ + ATP  (cytosol)
   Genes: c0061

55. ATP amine hydrolysis (spontaneous), EC 3.5.4.17, 3.5.4.18
   H2O + H+ + ATP => ITP + Ammonium  (cytosol)
   Genes: none (spontaneous)

56. adentylate kinase (ITP)
   ITP + AMP <=> ADP + IDP  (cytosol)
   Genes: c0594

57. nucleoside-triphosphatase (ITP), EC 3.6.1, 3.6.1.5
   ITP + H2O => Phosphate + IDP + H+  (cytosol)
   Genes: c5248 or c5481

58. Nucleoside triphosphate pyrophosphorylase (itp), EC 3.6.1.-, 3.6.1.8, 3.6.1.9
   ITP + H2O => H+ + IMP + Diphosphate  (cytosol)
   Genes: c3540

59. CMP nucleosidase, EC 3.2.2.10
   CMP + H2O => alpha-D-Ribose 5-phosphate + Cytosine  (cytosol)

60. Cytosine deaminase, EC 3.5.4.1
   H+ + Cytosine + H2O => Uracil + Ammonium  (cytosol)
   Genes: c0456

61. cytidylate kinase (CMP), EC 2.7.4.14, 2.7.4.25
   CMP + ATP <=> ADP + CDP  (cytosol)
   Genes: c1048

62. nucleoside-diphosphate kinase (ATP:CDP), EC 2.7.4.6
   CDP + ATP <=> ADP + CTP  (cytosol)
   Genes: c3041 or c0594

63. nucleoside-triphosphatase (CTP), EC 3.6.1.15, 3.6.1.5
   CTP + H2O => CDP + H+ + Phosphate  (cytosol)
   Genes: c5248

64. ribonucleoside-diphosphate reductase (CDP), EC 1.17.4.1
   CDP + Reduced thioredoxin => Oxidized thioredoxin + dCDP + H2O  (cytosol)
   Genes: ((c2776 and c2777) and c4701) or ((c2776 and c2777) and c3107)

65. cytidylate kinase (dCMP), EC 2.7.4.13, 2.7.4.14, 2.7.4.25
   dCMP + ATP <=> ADP + dCDP  (cytosol)
   Genes: c1048

66. nucleoside-diphosphate kinase (ATP:dCDP), EC 2.7.4.6
   dCDP + ATP <=> ADP + dCTP  (cytosol)
   Genes: c0594 or c3041

67. dCTP deaminase, EC 3.5.4.13
   H+ + dCTP + H2O => dUTP + Ammonium  (cytosol)
   Genes: c2592

68. dUTP diphosphatase, EC 3.6.1.-, 3.6.1.23, 3.6.1.9
   dUTP + H2O => H+ + dUMP + Diphosphate  (cytosol)
   Genes: c4464 or c2793

69. 5'-nucleotidase (dUMP), EC 3.1.3.5, 3.1.3.89
   dUMP + H2O => Phosphate + Deoxyuridine  (cytosol)
   Genes: c2832 or c3311 or c5454

70. deoxyuridine kinase (ATP:Deoxyuridine), EC 2.7.1.145, 2.7.1.21
   Deoxyuridine + ATP => ADP + H+ + dUMP  (cytosol)
   Genes: c1703

71. thymidylate synthase, EC 2.1.1.45
   5,10-Methylenetetrahydrofolate + dUMP => dTMP + 7,8-Dihydrofolate  (cytosol)
   Genes: c3422

72. dTMP kinase, EC 2.7.4.12, 2.7.4.13, 2.7.4.9
   dTMP + ATP <=> ADP + dTDP  (cytosol)
   Genes: c1370

73. nucleoside-diphosphate kinase (ATP:dTDP), EC 2.7.4.6
   dTDP + ATP <=> ADP + dTTP  (cytosol)
   Genes: c0594 or c3041

74. Nucleoside triphosphate pyrophosphorylase (dttp), EC 3.6.1.19, 3.6.1.9
   dTTP + H2O => H+ + dTMP + Diphosphate  (cytosol)
   Genes: c3346 or c2793

75. 5'-nucleotidase (dTMP), EC 3.1.3.35, 3.1.3.5, 3.1.3.89
   dTMP + H2O => Phosphate + Thymidine  (cytosol)
   Genes: c2832 or c3311 or c5454

76. thymidine kinase (ATP:thymidine), EC 2.7.1.145, 2.7.1.21
   Thymidine + ATP => ADP + H+ + dTMP  (cytosol)
   Genes: c1703

77. uridylate kinase dUMP, EC 2.7.4.13, 2.7.4.4, 2.7.4.9
   dUMP + ATP <=> ADP + dUDP  (cytosol)
   Genes: c0207

78. nucleoside-diphosphate kinase (ATP:dUDP), EC 2.7.4.6
   dUDP + ATP <=> dUTP + ADP  (cytosol)
   Genes: c3041 or c0594

79. Nucleoside triphosphate pyrophosphorylase (dctp), EC 3.6.1.12, 3.6.1.65, 3.6.1.9
   dCTP + H2O => dCMP + H+ + Diphosphate  (cytosol)
   Genes: c3346 or c2793 or c2160

80. 5'-nucleotidase (dCMP), EC 3.1.3.5, 3.1.3.89
   dCMP + H2O => Phosphate + Deoxycytidine  (cytosol)
   Genes: c3311 or c2832

81. deoxycytidine deaminase, EC 3.5.4.5
   H+ + H2O + Deoxycytidine => Deoxyuridine + Ammonium  (cytosol)
   Genes: c2675

82. ribonucleoside-diphosphate reductase (CDP) (glutaredoxin)
   glutaredoxin (reduced) + CDP => glutaredoxin (oxidized) + dCDP + H2O  (cytosol)
   Genes: (c0982 and (c3228 and c3229)) or (c4433 and (c3228 and c3229)) or (c2048 and (c3228 and c3229)) or (c1331 and (c3228 and c3229))

83. Nucleoside triphosphate pyrophosphorylase (ctp), EC 3.6.1.65, 3.6.1.8, 3.6.1.9
   CTP + H2O => H+ + CMP + Diphosphate  (cytosol)
   Genes: c2160 or c3346

84. ribonucleoside-triphosphate reductase (CTP) (flavodoxin)
   CTP + 2 Flavodoxin reduced + 2 H+ => 2 flavodoxin semi oxidized + dCTP + H2O  (cytosol)
   Genes: (c0771 and c4876 and c5337 and c5336) or (c3475 and c4876 and c5337 and c5336) or (c0771 and c5337) or (c3475 and c5337)

85. Gp4G hydrolase
   P1,P4-Bis(5'-guanosyl) tetraphosphate + H2O => 2 GDP + 2 H+  (cytosol)
   Genes: c0061

86. GTP amine hydrolysis (spontaneous)
   H+ + GTP + H2O => XTP + Ammonium  (cytosol)
   Genes: none (spontaneous)

87. nucleoside-triphosphatase (XTP), EC 3.6.1
   XTP + H2O => Phosphate + H+ + XDP  (cytosol)
   Genes: c5481

88. Nucleoside triphosphate pyrophosphorylase (xtp), EC 3.6.1.-, 3.6.1.66
   XTP + H2O => Xanthosine 5'-phosphate + H+ + Diphosphate  (cytosol)
   Genes: c3540

89. guanylate cyclase, EC 4.6.1.1, 4.6.1.2
   GTP => Diphosphate + 3',5'-Cyclic GMP  (cytosol)

90. 3',5'-cyclic-nucleotide phosphodiesterase, EC 3.1.4.17, 3.1.4.35
   3',5'-Cyclic GMP + H2O => GMP + H+  (cytosol)
   Genes: c1918

91. nucleoside-diphosphate kinase (ATP:GDP), EC 2.7.4.6
   GDP + ATP <=> ADP + GTP  (cytosol)
   Genes: c0594 or c3041

92. nucleoside-diphosphate kinase (ATP:UDP), EC 2.7.4.6
   UDP + ATP <=> ADP + UTP  (cytosol)
   Genes: c0594 or c3041

93. Nucleoside triphosphate pyrophosphorylase (utp), EC 3.6.1.8, 3.6.1.9
   UTP + H2O => H+ + UMP + Diphosphate  (cytosol)
   Genes: c3346

94. ribonucleoside-triphosphate reductase (UTP) (flavodoxin)
   UTP + 2 Flavodoxin reduced + 2 H+ => 2 flavodoxin semi oxidized + dUTP + H2O  (cytosol)
   Genes: (c0771 and c4876 and c5337 and c5336) or (c3475 and c4876 and c5337 and c5336) or (c0771 and c5337) or (c3475 and c5337)

95. nicotinate-nucleotide adenylyltransferase, EC 2.7.7.1, 2.7.7.18
   Nicotinate D-ribonucleotide + H+ + ATP <=> Deamino-NAD+ + Diphosphate  (cytosol)
   Genes: c0730

96. 5'-nucleotidase (XMP), EC 3.1.3.5
   H2O + Xanthosine 5'-phosphate => Phosphate + Xanthosine  (periplasm)
   Genes: c0600 or c5045

97. 5'-nucleotidase (IMP), EC 3.1.3.5, 3.1.3.99
   H2O + IMP => Phosphate + Inosine  (periplasm)
   Genes: c0600 or c5045

98. 5'-nucleotidase (dIMP) (periplasm)
   H2O + dIMP => Phosphate + Deoxyinosine  (periplasm)
   Genes: c0600 or c5045

99. 5'-nucleotidase (dUMP), EC 3.1.3.5, 3.1.3.89
   H2O + dUMP => Phosphate + Deoxyuridine  (periplasm)
   Genes: c0600 or c5045

100. 5'-nucleotidase (UMP), EC 3.1.3.5
   UMP + H2O => Phosphate + Uridine  (periplasm)
   Genes: c0600 or c5045

101. 5'-nucleotidase (dCMP), EC 3.1.3.5, 3.1.3.89
   H2O + dCMP => Phosphate + Deoxycytidine  (periplasm)
   Genes: c0600 or c5045

102. 5'-nucleotidase (CMP), EC 3.1.3.5, 3.1.3.91
   CMP + H2O => Phosphate + Cytidine  (cytosol)
   Genes: c3311

103. cytidine deaminase, EC 3.5.4.5
   H+ + Cytidine + H2O => Uridine + Ammonium  (cytosol)
   Genes: c2675

104. cytidine kinase (GTP), EC 2.7.1.213, 2.7.1.48
   GTP + Cytidine => GDP + H+ + CMP  (cytosol)
   Genes: c2593

105. 5'-nucleotidase (CMP), EC 3.1.3.5, 3.1.3.91
   H2O + CMP => Phosphate + Cytidine  (periplasm)
   Genes: c0600 or c5045

106. 5'-nucleotidase (dTMP), EC 3.1.3.35, 3.1.3.5, 3.1.3.89
   H2O + dTMP => Phosphate + Thymidine  (periplasm)
   Genes: c0600 or c5045

107. 5'-nucleotidase (dAMP), EC 3.1.3.5, 3.1.3.89
   H2O + dAMP => Phosphate + Deoxyadenosine  (periplasm)
   Genes: c0600 or c5045

108. 5'-nucleotidase (AMP), EC 3.1.3.5
   AMP + H2O => Phosphate + Adenosine  (cytosol)
   Genes: c3311

109. Adenosine deaminase, EC 3.5.4.4
   Adenosine + H+ + H2O => Inosine + Ammonium  (cytosol)
   Genes: c2015

110. adenosine kinase, EC 2.7.1.20, 2.7.1.74
   Adenosine + ATP => ADP + AMP + H+  (cytosol)
   Genes: c0594

111. 5'-nucleotidase (AMP), EC 3.1.3.5
   H2O + AMP => Phosphate + Adenosine  (periplasm)
   Genes: c0600 or c5045

112. 5'-nucleotidase (dGMP), EC 3.1.3.5, 3.1.3.89
   H2O + dGMP => Phosphate + Deoxyguanosine  (periplasm)
   Genes: c0600 or c5045

113. 5'-nucleotidase (GMP), EC 3.1.3.5
   H2O + GMP => Phosphate + Guanosine  (periplasm)
   Genes: c0600 or c5045

114. nucleoside-triphosphatase (ATP), EC 3.6.1.15, 3.6.1.3, 3.6.1.5
   ATP + H2O => ADP + Phosphate + H+  (cytosol)
   Genes: c5248

115. nucleoside-triphosphatase (GTP), EC 3.6.1.15, 3.6.1.5, 3.6.5.1
   GTP + H2O => Phosphate + GDP + H+  (cytosol)
   Genes: c5248

116. nucleoside-triphosphatase (GTP) (periplasm), EC 3.6.1.15, 3.6.1.5, 3.6.5.1
   H2O + GTP => Phosphate + H+ + GDP  (periplasm)
   Genes: c1121

117. Nucleoside triphosphate pyrophosphorylase (gtp), EC 3.6.1.-, 3.6.1.8, 3.6.1.9
   GTP + H2O => GMP + H+ + Diphosphate  (cytosol)
   Genes: c0117 or c3346

118. Nucleoside triphosphate pyrophosphorylase (atp), EC 3.6.1.8, 3.6.1.9
   ATP + H2O => AMP + H+ + Diphosphate  (cytosol)
   Genes: c3346

119. Nucleoside triphosphate tripolyhydrolase
   GTP + H2O => Guanosine + Inorganic triphosphate  (cytosol)
   Genes: c0196

120. ribonucleoside-diphosphate reductase (ADP), EC 1.17.4.1
   ADP + Reduced thioredoxin => Oxidized thioredoxin + dADP + H2O  (cytosol)
   Genes: ((c2776 and c2777) and c3107) or ((c2776 and c2777) and c4701)

121. deoxyadenylate kinase, EC 2.7.4.11, 2.7.4.13, 2.7.4.3
   dAMP + ATP <=> ADP + dADP  (cytosol)
   Genes: c0594

122. nucleoside-diphosphate kinase (ATP:dADP), EC 2.7.4.6
   ATP + dADP <=> ADP + dATP  (cytosol)
   Genes: c0594 or c3041

123. dATP amine hydrolysis (spontaneous)
   dATP + H+ + H2O => dITP + Ammonium  (cytosol)
   Genes: none (spontaneous)

124. nucleoside-triphosphatase (dITP)
   dITP + H2O => dIDP + H+ + Phosphate  (cytosol)
   Genes: c5481

125. Nucleoside triphosphate pyrophosphorylase (ditp), EC 3.6.1.-, 3.6.1.66
   dITP + H2O => dIMP + H+ + Diphosphate  (cytosol)
   Genes: c3540

126. 5'-nucleotidase (dIMP)
   dIMP + H2O => Deoxyinosine + Phosphate  (cytosol)
   Genes: c2832 or c3311

127. Nucleoside triphosphate pyrophosphorylase (datp), EC 3.6.1.19, 3.6.1.9
   dATP + H2O => dAMP + H+ + Diphosphate  (cytosol)
   Genes: c3346 or c2279

128. 5'-nucleotidase (dAMP), EC 3.1.3.5, 3.1.3.89
   dAMP + H2O => Phosphate + Deoxyadenosine  (cytosol)
   Genes: c2832 or c3311

129. Deoxyadenosine deaminase, EC 3.5.4.4
   Deoxyadenosine + H+ + H2O => Deoxyinosine + Ammonium  (cytosol)
   Genes: c2015

130. ribonucleoside-diphosphate reductase (ADP) (glutaredoxin)
   ADP + glutaredoxin (reduced) => glutaredoxin (oxidized) + dADP + H2O  (cytosol)
   Genes: (c1331 and (c3228 and c3229)) or (c4433 and (c3228 and c3229)) or (c2048 and (c3228 and c3229)) or (c0982 and (c3228 and c3229))

131. ribonucleoside-diphosphate reductase (GDP), EC 1.17.4.1
   GDP + Reduced thioredoxin => dGDP + Oxidized thioredoxin + H2O  (cytosol)
   Genes: ((c2776 and c2777) and c4701) or ((c2776 and c2777) and c3107)

132. deoxyguanylate kinase (dGMP:ATP), EC 2.7.4.12, 2.7.4.13, 2.7.4.8
   dGMP + ATP <=> dGDP + ADP  (cytosol)
   Genes: c4473

133. nucleoside-diphosphate kinase (ATP:dGDP), EC 2.7.4.6
   dGDP + ATP <=> ADP + dGTP  (cytosol)
   Genes: c0594 or c3041

134. Nucleoside triphosphate pyrophosphorylase (dgtp), EC 3.6.1.-, 3.6.1.19, 3.6.1.9
   dGTP + H2O => dGMP + H+ + Diphosphate  (cytosol)
   Genes: c0117 or c3346

135. 5'-nucleotidase (dGMP), EC 3.1.3.5, 3.1.3.89
   dGMP + H2O => Phosphate + Deoxyguanosine  (cytosol)
   Genes: c2832 or c3311

136. Nucleoside triphosphate tripolyhydrolase, EC 3.1.5.1
   dGTP + H2O => Inorganic triphosphate + Deoxyguanosine  (cytosol)
   Genes: c0196

137. ribonucleoside-diphosphate reductase (GDP) (glutaredoxin)
   glutaredoxin (reduced) + GDP => dGDP + glutaredoxin (oxidized) + H2O  (cytosol)
   Genes: (c0982 and (c3228 and c3229)) or (c4433 and (c3228 and c3229)) or (c1331 and (c3228 and c3229)) or (c2048 and (c3228 and c3229))

138. ribonucleoside-diphosphate reductase (UDP), EC 1.17.4.1
   UDP + Reduced thioredoxin => Oxidized thioredoxin + dUDP + H2O  (cytosol)
   Genes: ((c2776 and c2777) and c4701) or ((c2776 and c2777) and c3107)

139. ribonucleoside-diphosphate reductase (UDP) (glutaredoxin)
   glutaredoxin (reduced) + UDP => glutaredoxin (oxidized) + dUDP + H2O  (cytosol)
   Genes: (c0982 and (c3228 and c3229)) or (c1331 and (c3228 and c3229)) or (c4433 and (c3228 and c3229)) or (c2048 and (c3228 and c3229))

140. ribonucleoside-triphosphate reductase (ATP) (flavodoxin)
   2 Flavodoxin reduced + 2 H+ + ATP => dATP + 2 flavodoxin semi oxidized + H2O  (cytosol)
   Genes: (c0771 and c4876 and c5337 and c5336) or (c3475 and c4876 and c5337 and c5336) or (c0771 and c5337) or (c3475 and c5337)

141. ribonucleoside-triphosphate reductase (GTP) (flavodoxin)
   2 Flavodoxin reduced + 2 H+ + GTP => 2 flavodoxin semi oxidized + dGTP + H2O  (cytosol)
   Genes: (c0771 and c4876 and c5337 and c5336) or (c3475 and c4876 and c5337 and c5336) or (c0771 and c5337) or (c3475 and c5337)

Subsystem: Nucleotide Salvage Pathway